# Degradation of aromatic compounds - Littorina saxatilis
KEGG pathway lsax01220
Organism: Littorina saxatilis (Eukaryotes > Animals > other Protostomes > Mollusks)
Genes are placed on KEGG's reference pathway by orthology. The organism may not use every step.
Only part of this genome's gene assignments is listed here.
Class: Pathway map

Reactions
  epsilon-Caprolactone => 6-Hydroxyhexanoic acid. epsilon-Caprolactone + H2O <=> 6-Hydroxyhexanoic acid (R03751, EC 3.1.1.17). Catalysed by gluconolactonase: 138954611, 138954612.
  1-Hydroxymethylnaphthalene => 1-Naphthaldehyde. 1-Hydroxymethylnaphthalene + NAD+ <=> 1-Naphthaldehyde + NADH + H+ (R06917, EC 1.1.1.1). Catalysed by S-(hydroxymethyl)glutathione dehydrogenase / alcohol dehydrogenase: 138958602.
  (2-Naphthyl)methanol => 2-Naphthaldehyde. (2-Naphthyl)methanol + NAD+ <=> 2-Naphthaldehyde + NADH + H+ (R06927, EC 1.1.1.1). Catalysed by S-(hydroxymethyl)glutathione dehydrogenase / alcohol dehydrogenase: 138958602.
